antheraxanthinandviolaxanthinbiosynthesis in an organism or community that the file does not name
Subsystem of PlantCoreMetabolism v2.0.0 (corihart/Thesis_code), a genome-scale metabolic model of an organism or community that the file does not name. It holds 4 reactions.

1. RXN-7978:NIL, EC 1.14.13.90
   CPD1F-130 + 2 Reduced_ferredoxins + OXYGEN-MOLECULE + 2 H+ => H2O + 2 Oxidized_ferredoxins + CPD1F-131  (plastid)

2. RXN-7979:NIL, EC 1.14.13.90
   CPD1F-131 + 2 Reduced_ferredoxins + OXYGEN-MOLECULE + 2 H+ => CPD1F-133 + H2O + 2 Oxidized_ferredoxins  (plastid)

3. RXN-7984:NIL, EC 1.10.99.3
   CPD1F-133 + L-Ascorbate => CPD1F-131 + H2O + L-DEHYDRO-ASCORBATE  (plastid)

4. RXN-7985:NIL, EC 1.10.99.3
   CPD1F-131 + L-Ascorbate => CPD1F-130 + H2O + L-DEHYDRO-ASCORBATE  (plastid)